Mada106 (Talon-Jost/SynCom): mitochondrial NADPH production (yeast)
Organism: an organism or community that the file does not name
33 reactions and 23 genes.

1. ATP:NAD+ 2'-phosphotransferase, EC 2.7.1.23
   ATP + NAD => H+ + ADP + NADP  (cytosol)
   Genes: gnl_DSMZ_unitig_0_quiver_consensus_1825511_1824624

2. ATP:NADH 2'-phosphotransferase, EC 2.7.1.86, 2.7.1.96
   ATP + NADH => H+ + ADP + NADPH  (cytosol)
   Genes: gnl_DSMZ_unitig_0_quiver_consensus_1825511_1824624 or gnl_DSMZ_unitig_0_quiver_consensus_186552_185587 or gnl_DSMZ_unitig_0_quiver_consensus_2940913_2940041

3. 2,5-dioxopentanoate:NADP+ 5-oxidoreductase, EC 1.2.1.26
   H2O + NADP + 2,5-Dioxopentanoate <=> 2 H+ + 2-Oxoglutarate + NADPH  (cytosol)
   Genes: gnl_DSMZ_unitig_0_quiver_consensus_1021411_1022826 or gnl_DSMZ_unitig_0_quiver_consensus_1032980_1034398 or gnl_DSMZ_unitig_0_quiver_consensus_1567961_1566486 or gnl_DSMZ_unitig_0_quiver_consensus_2459018_2457528 or gnl_DSMZ_unitig_0_quiver_consensus_2879809_2881311 or gnl_DSMZ_unitig_0_quiver_consensus_3071914_3070475 or gnl_DSMZ_unitig_0_quiver_consensus_3193510_3192083

4. Acetaldehyde:NAD+ oxidoreductase, EC 1.2.1.5
   H2O + NAD + Acetaldehyde => 2 H+ + NADH + Acetate  (cytosol)
   Genes: gnl_DSMZ_unitig_0_quiver_consensus_1021363_1022832 or gnl_DSMZ_unitig_0_quiver_consensus_1032980_1034398 or gnl_DSMZ_unitig_0_quiver_consensus_1567961_1566486 or gnl_DSMZ_unitig_0_quiver_consensus_2459042_2457567 or gnl_DSMZ_unitig_0_quiver_consensus_2879809_2881311 or gnl_DSMZ_unitig_0_quiver_consensus_3071914_3070475

5. Acetaldehyde:NADP+ oxidoreductase, EC 1.2.1.4
   H2O + NADP + Acetaldehyde => 2 H+ + NADPH + Acetate  (cytosol)
   Genes: gnl_DSMZ_unitig_0_quiver_consensus_1021363_1022832 or gnl_DSMZ_unitig_0_quiver_consensus_1032950_1034404 or gnl_DSMZ_unitig_0_quiver_consensus_1567961_1566486 or gnl_DSMZ_unitig_0_quiver_consensus_2459042_2457567 or gnl_DSMZ_unitig_0_quiver_consensus_2879809_2881311 or gnl_DSMZ_unitig_0_quiver_consensus_3071947_3070475

6. 3-aminopropanal:NAD+ oxidoreductase, EC 1.2.1.19, 1.5.1.35
   2 H+ + NADH + beta-Alanine <=> H2O + NAD + 3-Aminopropanal  (cytosol)
   Genes: gnl_DSMZ_unitig_0_quiver_consensus_1021417_1022817 or gnl_DSMZ_unitig_0_quiver_consensus_1032980_1034398 or gnl_DSMZ_unitig_0_quiver_consensus_1567961_1566486 or gnl_DSMZ_unitig_0_quiver_consensus_2459042_2457567 or gnl_DSMZ_unitig_0_quiver_consensus_2879809_2881311 or gnl_DSMZ_unitig_0_quiver_consensus_3071914_3070475

7. D-Glyceraldehyde:NAD+ oxidoreductase, EC 1.2.1.3, 1.1.1.70
   H2O + NAD + D-Glyceraldehyde => 2 H+ + NADH + Glycerate  (cytosol)
   Genes: gnl_DSMZ_unitig_0_quiver_consensus_1021411_1022826 or gnl_DSMZ_unitig_0_quiver_consensus_1032980_1034398 or gnl_DSMZ_unitig_0_quiver_consensus_1567961_1566486 or gnl_DSMZ_unitig_0_quiver_consensus_2879809_2881311 or gnl_DSMZ_unitig_0_quiver_consensus_3071914_3070475

8. 4-Aminobutyraldehyde:NAD+ oxidoreductase, EC 1.2.1.3, 1.1.1.70
   H2O + NADP + 4-Aminobutanal => 2 H+ + NADPH + GABA  (cytosol)
   Genes: gnl_DSMZ_unitig_0_quiver_consensus_1021411_1022826 or gnl_DSMZ_unitig_0_quiver_consensus_1032980_1034398 or gnl_DSMZ_unitig_0_quiver_consensus_1567961_1566486 or gnl_DSMZ_unitig_0_quiver_consensus_2879809_2881311 or gnl_DSMZ_unitig_0_quiver_consensus_3071914_3070475

9. 4-aminobutanal:NAD+ 1-oxidoreductase, EC 1.2.1.19, 1.5.1.35
   H2O + NAD + 4-Aminobutanal => 2 H+ + NADH + GABA  (cytosol)
   Genes: gnl_DSMZ_unitig_0_quiver_consensus_1021417_1022817 or gnl_DSMZ_unitig_0_quiver_consensus_1032980_1034398 or gnl_DSMZ_unitig_0_quiver_consensus_1567961_1566486 or gnl_DSMZ_unitig_0_quiver_consensus_2879809_2881311 or gnl_DSMZ_unitig_0_quiver_consensus_3071914_3070475

10. Indole-3-acetaldehyde:NAD+ oxidoreductase, EC 1.2.1.3, 1.1.1.70
   H2O + NAD + Indoleacetaldehyde <=> 2 H+ + NADH + Indoleacetate  (cytosol)
   Genes: gnl_DSMZ_unitig_0_quiver_consensus_1021411_1022826 or gnl_DSMZ_unitig_0_quiver_consensus_1032980_1034398 or gnl_DSMZ_unitig_0_quiver_consensus_1567961_1566486 or gnl_DSMZ_unitig_0_quiver_consensus_2879809_2881311 or gnl_DSMZ_unitig_0_quiver_consensus_3071914_3070475

11. 2-Propyn-1-al:NAD+ oxidoreductase, EC 1.2.1.3, 1.1.1.70
   H2O + NAD + 2-Propyn-1-al <=> 2 H+ + NADH + Propynoate  (cytosol)
   Genes: gnl_DSMZ_unitig_0_quiver_consensus_1021411_1022826 or gnl_DSMZ_unitig_0_quiver_consensus_1032980_1034398 or gnl_DSMZ_unitig_0_quiver_consensus_1567961_1566486 or gnl_DSMZ_unitig_0_quiver_consensus_2879809_2881311 or gnl_DSMZ_unitig_0_quiver_consensus_3071914_3070475

12. D-Glucuronolactone:NAD+ oxidoreductase, EC 1.2.1.3, 1.1.1.70
   2 H2O + NAD + Glucurone => 3 H+ + NADH + D-Glucarate  (cytosol)
   Genes: gnl_DSMZ_unitig_0_quiver_consensus_1021411_1022826 or gnl_DSMZ_unitig_0_quiver_consensus_1032980_1034398 or gnl_DSMZ_unitig_0_quiver_consensus_1567961_1566486 or gnl_DSMZ_unitig_0_quiver_consensus_2879809_2881311 or gnl_DSMZ_unitig_0_quiver_consensus_3071914_3070475

13. 4-Trimethylammoniobutanal:NAD+ 1-oxidoreductase, EC 1.2.1.47
   H2O + NAD + 4-Trimethylammoniobutanal <=> 2 H+ + NADH + gamma-butyrobetaine  (cytosol)
   Genes: gnl_DSMZ_unitig_0_quiver_consensus_1021411_1022826 or gnl_DSMZ_unitig_0_quiver_consensus_1032977_1034404 or gnl_DSMZ_unitig_0_quiver_consensus_1567967_1566525 or gnl_DSMZ_unitig_0_quiver_consensus_2459018_2457528 or gnl_DSMZ_unitig_0_quiver_consensus_2879809_2881311 or gnl_DSMZ_unitig_0_quiver_consensus_3071914_3070475 or gnl_DSMZ_unitig_0_quiver_consensus_3193510_3192083

14. 3,4-Dihydroxyphenylacetaldehyde:NAD+ oxidoreductase, EC 1.2.1.29
   H2O + NAD + Protocatechuatealdehyde <=> 2 H+ + NADH + Homoprotocatechuate  (cytosol)
   Genes: gnl_DSMZ_unitig_0_quiver_consensus_1021363_1022832 or gnl_DSMZ_unitig_0_quiver_consensus_1032980_1034398 or gnl_DSMZ_unitig_0_quiver_consensus_1567961_1566486 or gnl_DSMZ_unitig_0_quiver_consensus_2459042_2457567 or gnl_DSMZ_unitig_0_quiver_consensus_2879809_2881311 or gnl_DSMZ_unitig_0_quiver_consensus_3071914_3070475

15. (S)-Methylmalonate semialdehyde:NAD+ oxidoreductase, EC 1.2.1.3, 1.1.1.70
   H2O + NAD + 3-Oxo-2-methylpropanoate <=> 2 H+ + NADH + Methylmalonate  (cytosol)
   Genes: gnl_DSMZ_unitig_0_quiver_consensus_1021411_1022826 or gnl_DSMZ_unitig_0_quiver_consensus_1032980_1034398 or gnl_DSMZ_unitig_0_quiver_consensus_1567961_1566486 or gnl_DSMZ_unitig_0_quiver_consensus_2879809_2881311 or gnl_DSMZ_unitig_0_quiver_consensus_3071914_3070475

16. Imidazole acetaldehyde:NAD+ oxidoreductase, EC 1.2.1.3, 1.1.1.70
   H2O + NAD + Imidazole acetaldehyde <=> 2 H+ + NADH + 4-Imidazoleacetate  (cytosol)
   Genes: gnl_DSMZ_unitig_0_quiver_consensus_1021411_1022826 or gnl_DSMZ_unitig_0_quiver_consensus_1032980_1034398 or gnl_DSMZ_unitig_0_quiver_consensus_1567961_1566486 or gnl_DSMZ_unitig_0_quiver_consensus_2879809_2881311 or gnl_DSMZ_unitig_0_quiver_consensus_3071914_3070475

17. 3alpha,7alpha-Dihydroxy-5beta-cholestan-26-al:NAD+ oxidoreductase, EC 1.2.1.3, 1.1.1.70
   H2O + NAD + 3alpha,7alpha-Dihydroxy-5beta-cholestan-26-al <=> 2 H+ + NADH + 3alpha,7alpha-Dihydroxy-5beta-cholestanate  (cytosol)
   Genes: gnl_DSMZ_unitig_0_quiver_consensus_1021411_1022826 or gnl_DSMZ_unitig_0_quiver_consensus_1032980_1034398 or gnl_DSMZ_unitig_0_quiver_consensus_1567961_1566486 or gnl_DSMZ_unitig_0_quiver_consensus_2879809_2881311 or gnl_DSMZ_unitig_0_quiver_consensus_3071914_3070475

18. 3,4-Dihydroxymandelaldehyde:NAD+ oxidoreductase, EC 1.2.1.5
   H2O + NAD + 3,4-Dihydroxymandelaldehyde <=> 2 H+ + NADH + Dihydroxymandelic acid  (cytosol)
   Genes: gnl_DSMZ_unitig_0_quiver_consensus_1021363_1022832 or gnl_DSMZ_unitig_0_quiver_consensus_1032980_1034398 or gnl_DSMZ_unitig_0_quiver_consensus_1567961_1566486 or gnl_DSMZ_unitig_0_quiver_consensus_2459042_2457567 or gnl_DSMZ_unitig_0_quiver_consensus_2879809_2881311 or gnl_DSMZ_unitig_0_quiver_consensus_3071914_3070475

19. 3-Methoxy-4-hydroxyphenylglycolaldehyde:NAD+ oxidoreductase, EC 1.2.1.5
   H2O + NAD + 3-Methoxy-4-hydroxyphenylglycolaldehyde <=> 2 H+ + NADH + Vanillylmandelic acid  (cytosol)
   Genes: gnl_DSMZ_unitig_0_quiver_consensus_1021363_1022832 or gnl_DSMZ_unitig_0_quiver_consensus_1032980_1034398 or gnl_DSMZ_unitig_0_quiver_consensus_1567961_1566486 or gnl_DSMZ_unitig_0_quiver_consensus_2459042_2457567 or gnl_DSMZ_unitig_0_quiver_consensus_2879809_2881311 or gnl_DSMZ_unitig_0_quiver_consensus_3071914_3070475

20. 5-Hydroxyindoleacetaldehyde:NAD+ oxidoreductase, EC 1.2.1.3, 1.1.1.70
   H2O + NAD + 5-Hydroxyindoleacetaldehyde <=> 2 H+ + NADH + 5-Hydroxyindoleacetate  (cytosol)
   Genes: gnl_DSMZ_unitig_0_quiver_consensus_1021411_1022826 or gnl_DSMZ_unitig_0_quiver_consensus_1032980_1034398 or gnl_DSMZ_unitig_0_quiver_consensus_1567961_1566486 or gnl_DSMZ_unitig_0_quiver_consensus_2879809_2881311 or gnl_DSMZ_unitig_0_quiver_consensus_3071914_3070475

21. N4-Acetylaminobutanal:NAD+ oxidoreductase, EC 1.2.1.3, 1.1.1.70
   H2O + NAD + N4-Acetylaminobutanal <=> 2 H+ + NADH + 4-Acetamidobutanoate  (cytosol)
   Genes: gnl_DSMZ_unitig_0_quiver_consensus_1021411_1022826 or gnl_DSMZ_unitig_0_quiver_consensus_1032980_1034398 or gnl_DSMZ_unitig_0_quiver_consensus_1567961_1566486 or gnl_DSMZ_unitig_0_quiver_consensus_2879809_2881311 or gnl_DSMZ_unitig_0_quiver_consensus_3071914_3070475

22. 6-Oxohexanoate:NADP oxidoreductase, EC 1.2.1.4
   H2O + NADP + 6-Oxohexanoate <=> 2 H+ + NADPH + Adipate  (cytosol)
   Genes: gnl_DSMZ_unitig_0_quiver_consensus_1021411_1022844 or gnl_DSMZ_unitig_0_quiver_consensus_1032938_1034398 or gnl_DSMZ_unitig_0_quiver_consensus_1567961_1566486 or gnl_DSMZ_unitig_0_quiver_consensus_2879809_2881311 or gnl_DSMZ_unitig_0_quiver_consensus_3071914_3070475

23. Chloroacetaldehyde:NAD+ oxidoreductase, EC 1.2.1.3, 1.1.1.70
   H2O + NAD + 2-Chloroethanal <=> 2 H+ + NADH + Chloroacetic acid  (cytosol)
   Genes: gnl_DSMZ_unitig_0_quiver_consensus_1021411_1022826 or gnl_DSMZ_unitig_0_quiver_consensus_1032980_1034398 or gnl_DSMZ_unitig_0_quiver_consensus_1567961_1566486 or gnl_DSMZ_unitig_0_quiver_consensus_2879809_2881311 or gnl_DSMZ_unitig_0_quiver_consensus_3071914_3070475

24. Aldehyde:NAD+ oxidoreductase, EC 1.2.1.3, 1.1.1.70
   H2O + NAD + Perillaldehyde <=> 2 H+ + NADH + Perillic acid  (cytosol)
   Genes: gnl_DSMZ_unitig_0_quiver_consensus_1021411_1022826 or gnl_DSMZ_unitig_0_quiver_consensus_1032980_1034398 or gnl_DSMZ_unitig_0_quiver_consensus_1567961_1566486 or gnl_DSMZ_unitig_0_quiver_consensus_2879809_2881311 or gnl_DSMZ_unitig_0_quiver_consensus_3071914_3070475

25. NADH:ubiquinone oxidoreductase, EC 7.1.1.2, 1.6.5.3
   H+ + NADH + Q => NAD + QH2  (cytosol)
   Genes: (gnl_DSMZ_unitig_0_quiver_consensus_446044_447285 and gnl_DSMZ_unitig_0_quiver_consensus_449861_450772 and gnl_DSMZ_unitig_0_quiver_consensus_454653_456227) or gnl_DSMZ_unitig_0_quiver_consensus_3027582_3025996

26. 1-octanal dehydrogenase (NAD+), EC 1.2.1.3, 1.1.1.70
   H2O + NAD + octanal <=> 2 H+ + NADH + octanoate  (cytosol)
   Genes: gnl_DSMZ_unitig_0_quiver_consensus_1021411_1022826 or gnl_DSMZ_unitig_0_quiver_consensus_1032980_1034398 or gnl_DSMZ_unitig_0_quiver_consensus_1567961_1566486 or gnl_DSMZ_unitig_0_quiver_consensus_2879809_2881311 or gnl_DSMZ_unitig_0_quiver_consensus_3071914_3070475

27. fatty aldehyde dehydrogenase, EC 1.2.1.3, 1.1.1.70
   H2O + NAD + 1-Octanal <=> 2 H+ + NADH + octanoate  (cytosol)
   Genes: gnl_DSMZ_unitig_0_quiver_consensus_1021411_1022826 or gnl_DSMZ_unitig_0_quiver_consensus_1032980_1034398 or gnl_DSMZ_unitig_0_quiver_consensus_1567961_1566486 or gnl_DSMZ_unitig_0_quiver_consensus_2879809_2881311 or gnl_DSMZ_unitig_0_quiver_consensus_3071914_3070475

28. NAD kinase (GTP), EC 2.7.1.23
   NAD + GTP => H+ + NADP + GDP  (cytosol)
   Genes: gnl_DSMZ_unitig_0_quiver_consensus_1825511_1824624

29. NAD kinase (dATP), EC 2.7.1.23
   NAD + dATP => H+ + NADP + dADP  (cytosol)
   Genes: gnl_DSMZ_unitig_0_quiver_consensus_1825511_1824624

30. NAD kinase (dGTP), EC 2.7.1.23
   NAD + dGTP => H+ + NADP + dGDP  (cytosol)
   Genes: gnl_DSMZ_unitig_0_quiver_consensus_1825511_1824624

31. NAD kinase (dCTP), EC 2.7.1.23
   NAD + dCTP => H+ + NADP + dCDP  (cytosol)
   Genes: gnl_DSMZ_unitig_0_quiver_consensus_1825511_1824624

32. NAD kinase (dTTP), EC 2.7.1.23
   NAD + TTP => H+ + NADP + dTDP  (cytosol)
   Genes: gnl_DSMZ_unitig_0_quiver_consensus_1825511_1824624

33. 3-Butyn-1-al:NAD+ oxidoreductase, EC 1.2.1.3, 1.1.1.70
   H2O + NAD + 3-Butyn-1-al <=> 2 H+ + NADH + 3-Butynoate  (cytosol)
   Genes: gnl_DSMZ_unitig_0_quiver_consensus_1021411_1022826 or gnl_DSMZ_unitig_0_quiver_consensus_1032980_1034398 or gnl_DSMZ_unitig_0_quiver_consensus_1567961_1566486 or gnl_DSMZ_unitig_0_quiver_consensus_2879809_2881311 or gnl_DSMZ_unitig_0_quiver_consensus_3071914_3070475

Genes: gnl_DSMZ_unitig_0_quiver_consensus_1825511_1824624, gnl_DSMZ_unitig_0_quiver_consensus_186552_185587, gnl_DSMZ_unitig_0_quiver_consensus_2940913_2940041, gnl_DSMZ_unitig_0_quiver_consensus_1021411_1022826, gnl_DSMZ_unitig_0_quiver_consensus_1032980_1034398, gnl_DSMZ_unitig_0_quiver_consensus_1567961_1566486, gnl_DSMZ_unitig_0_quiver_consensus_2459018_2457528, gnl_DSMZ_unitig_0_quiver_consensus_2879809_2881311, gnl_DSMZ_unitig_0_quiver_consensus_3071914_3070475, gnl_DSMZ_unitig_0_quiver_consensus_3193510_3192083, gnl_DSMZ_unitig_0_quiver_consensus_1021363_1022832, gnl_DSMZ_unitig_0_quiver_consensus_2459042_2457567, gnl_DSMZ_unitig_0_quiver_consensus_1032950_1034404, gnl_DSMZ_unitig_0_quiver_consensus_3071947_3070475, gnl_DSMZ_unitig_0_quiver_consensus_1021417_1022817, gnl_DSMZ_unitig_0_quiver_consensus_1032977_1034404, gnl_DSMZ_unitig_0_quiver_consensus_1567967_1566525, gnl_DSMZ_unitig_0_quiver_consensus_1021411_1022844, gnl_DSMZ_unitig_0_quiver_consensus_1032938_1034398, gnl_DSMZ_unitig_0_quiver_consensus_446044_447285, gnl_DSMZ_unitig_0_quiver_consensus_449861_450772, gnl_DSMZ_unitig_0_quiver_consensus_454653_456227, gnl_DSMZ_unitig_0_quiver_consensus_3027582_3025996